One subsystem of blankName (saracardoso/Metabolic_Models), a genome-scale metabolic model of Homo sapiens: 33 reactions and 16 genes.

reaction | equation | compartment | EC | gene rule | PMID
MAR01847 | H2O + sulfoglycolithocholate -> glycolithocholate + H+ + sulfate | cytosol | 3.1.6.2 | STS | 1606923, 10049998 Closed in the default model.
MAR01848 | AMP + choloyl-CoA + PPi <-> ATP + cholate + CoA | endoplasmic reticulum | 6.2.1.7 | SLC27A5 or SLC27A2 | 10749848, 10884298, 438652
MAR01875 | cholate [extracellular] + GSH [cytosol] + HCO3- [cytosol] <-> cholate [cytosol] + GSH [extracellular] + HCO3- [extracellular] | several | - | SLC7A9 or SLCO1A2 or SLCO1B3 | 11076394, 11076396, 14579113
MAR01888 | chenodiol [extracellular] + HCO3- [cytosol] + S-glutathionyl-ethacrynic acid [cytosol] <-> chenodiol [cytosol] + HCO3- [extracellular] + S-glutathionyl-ethacrynic acid [extracellular] | several | - | SLC7A9 or SLCO1A2 or SLCO1B3 | 11076394, 11076396, 14579113
MAR01853 | ATP [cytosol] + chenodiol [cytosol] + H2O [cytosol] -> ADP [cytosol] + chenodiol [extracellular] + H+ [cytosol] + Pi [cytosol] | several | - | ABCC2 or ABCC1 | 14716480, 15209530, 15297262 Closed in the default model.
MAR01864 | chenodiol [extracellular] + 2 Na+ [extracellular] -> chenodiol [cytosol] + 2 Na+ [cytosol] | several | - | SLC10A1 or SLC10A2 | 11076396, 11819755, 17404808, 6384004 Closed in the default model.
MAR01886 | chenodiol [extracellular] + glutathionyl-leukotriene C4 [cytosol] + HCO3- [cytosol] -> chenodiol [cytosol] + glutathionyl-leukotriene C4 [extracellular] + HCO3- [extracellular] | several | - | SLC7A9 or SLCO1A2 or SLCO1B3 | 11076394, 11076396, 14579113 Closed in the default model.
MAR01887 | chenodiol [extracellular] + HCO3- [cytosol] + S-glutathionyl-2-4-dinitrobenzene [cytosol] -> chenodiol [cytosol] + HCO3- [extracellular] + S-glutathionyl-2-4-dinitrobenzene [extracellular] | several | - | SLC7A9 or SLCO1A2 or SLCO1B3 | 11076394, 11076396, 14579113 Closed in the default model.
MAR01880 | cholate [extracellular] + glutathionyl-leukotriene C4 [cytosol] + HCO3- [cytosol] -> cholate [cytosol] + glutathionyl-leukotriene C4 [extracellular] + HCO3- [extracellular] | several | - | SLC7A9 or SLCO1A2 or SLCO1B3 | 11076394, 11076396, 14579113 Closed in the default model.
MAR01881 | cholate [extracellular] + HCO3- [cytosol] + S-glutathionyl-2-4-dinitrobenzene [cytosol] -> cholate [cytosol] + HCO3- [extracellular] + S-glutathionyl-2-4-dinitrobenzene [extracellular] | several | - | SLC7A9 or SLCO1A2 or SLCO1B3 | 11076394, 11076396, 14579113 Closed in the default model.
MAR01882 | cholate [extracellular] + HCO3- [cytosol] + S-glutathionyl-ethacrynic acid [cytosol] -> cholate [cytosol] + HCO3- [extracellular] + S-glutathionyl-ethacrynic acid [extracellular] | several | - | SLC7A9 or SLCO1A2 or SLCO1B3 | 11076394, 11076396, 14579113 Closed in the default model.
MAR01896 | ATP [cytosol] + bilirubin-bisglucuronoside [cytosol] + H2O [cytosol] -> ADP [cytosol] + bilirubin-bisglucuronoside [extracellular] + H+ [cytosol] + Pi [cytosol] | several | - | ABCC2 or ABCC1 or ABCC3 | 16983557, 16847695 Closed in the default model.
MAR01862 | glycocholate [extracellular] + Na+ [extracellular] -> glycocholate [cytosol] + Na+ [cytosol] | several | - | SLC10A1 or SLC10A2 | 15297262 Closed in the default model.
MAR01868 | ATP [cytosol] + glycocholate [cytosol] + H2O [cytosol] -> ADP [cytosol] + glycocholate [extracellular] + H+ [cytosol] + Pi [cytosol] | several | - | ABCB11 or ABCC3 or ABCC4 or SLC51A or SLC51B or ABCC11 | 12663868, 17404808, 11076396 Closed in the default model.
MAR01863 | glycocholate [extracellular] + 2 Na+ [extracellular] -> glycocholate [cytosol] + 2 Na+ [cytosol] | several | - | SLC10A1 or SLC10A2 | 11076396, 11819755, 17404808, 6384004 Closed in the default model.
MAR01876 | glycocholate [extracellular] + GSH [cytosol] + HCO3- [cytosol] -> glycocholate [cytosol] + GSH [extracellular] + HCO3- [extracellular] | several | - | SLC7A9 or SLCO1A2 or SLCO1B3 | 11076394, 11076396, 14579113 Closed in the default model.
MAR01883 | glutathionyl-leukotriene C4 [cytosol] + glycocholate [extracellular] + HCO3- [cytosol] -> glutathionyl-leukotriene C4 [extracellular] + glycocholate [cytosol] + HCO3- [extracellular] | several | - | SLC7A9 or SLCO1A2 or SLCO1B3 | 11076394, 11076396, 14579113 Closed in the default model.
MAR01884 | glycocholate [extracellular] + HCO3- [cytosol] + S-glutathionyl-2-4-dinitrobenzene [cytosol] -> glycocholate [cytosol] + HCO3- [extracellular] + S-glutathionyl-2-4-dinitrobenzene [extracellular] | several | - | SLC7A9 or SLCO1A2 or SLCO1B3 | 11076394, 11076396, 14579113 Closed in the default model.
MAR01885 | glycocholate [extracellular] + HCO3- [cytosol] + S-glutathionyl-ethacrynic acid [cytosol] -> glycocholate [cytosol] + HCO3- [extracellular] + S-glutathionyl-ethacrynic acid [extracellular] | several | - | SLC7A9 or SLCO1A2 or SLCO1B3 | 11076394, 11076396, 14579113 Closed in the default model.
MAR01865 | 2 Na+ [extracellular] + taurocholate [extracellular] -> 2 Na+ [cytosol] + taurocholate [cytosol] | several | - | SLC10A1 or SLC10A2 | 11076396, 11819755, 17404808, 6384004 Closed in the default model.
MAR01870 | ATP [cytosol] + H2O [cytosol] + taurocholate [cytosol] -> ADP [cytosol] + H+ [cytosol] + Pi [cytosol] + taurocholate [extracellular] | several | - | ABCB11 or ABCC3 or ABCC4 or SLC51A or SLC51B or ABCC11 | 12663868, 17404808, 11076396 Closed in the default model.
MAR01877 | GSH [cytosol] + HCO3- [cytosol] + taurocholate [extracellular] -> GSH [extracellular] + HCO3- [extracellular] + taurocholate [cytosol] | several | - | SLC7A9 or SLCO1A2 or SLCO1B3 | 11076394, 11076396, 14579113 Closed in the default model.
MAR01889 | glutathionyl-leukotriene C4 [cytosol] + HCO3- [cytosol] + taurocholate [extracellular] -> glutathionyl-leukotriene C4 [extracellular] + HCO3- [extracellular] + taurocholate [cytosol] | several | - | SLC7A9 or SLCO1A2 or SLCO1B3 | 11076394, 11076396, 14579113 Closed in the default model.
MAR01890 | HCO3- [cytosol] + S-glutathionyl-2-4-dinitrobenzene [cytosol] + taurocholate [extracellular] -> HCO3- [extracellular] + S-glutathionyl-2-4-dinitrobenzene [extracellular] + taurocholate [cytosol] | several | - | SLC7A9 or SLCO1A2 or SLCO1B3 | 11076394, 11076396, 14579113 Closed in the default model.
MAR01891 | HCO3- [cytosol] + S-glutathionyl-ethacrynic acid [cytosol] + taurocholate [extracellular] -> HCO3- [extracellular] + S-glutathionyl-ethacrynic acid [extracellular] + taurocholate [cytosol] | several | - | SLC7A9 or SLCO1A2 or SLCO1B3 | 11076394, 11076396, 14579113 Closed in the default model.
MAR01866 | 2 Na+ [extracellular] + taurochenodeoxycholate [extracellular] -> 2 Na+ [cytosol] + taurochenodeoxycholate [cytosol] | several | - | SLC10A1 or SLC10A2 | 11076396, 11819755, 17404808, 6384004 Closed in the default model.
MAR01872 | ATP [cytosol] + H2O [cytosol] + taurochenodeoxycholate [cytosol] -> ADP [cytosol] + H+ [cytosol] + Pi [cytosol] + taurochenodeoxycholate [extracellular] | several | - | ABCB11 or ABCC1 or ABCC3 or ABCC4 or SLC51A or SLC51B | 12663868, 17404808, 11076396 Closed in the default model.
MAR01879 | GSH [cytosol] + HCO3- [cytosol] + taurochenodeoxycholate [extracellular] -> GSH [extracellular] + HCO3- [extracellular] + taurochenodeoxycholate [cytosol] | several | - | SLC7A9 or SLCO1A2 or SLCO1B3 | 11076394, 11076396, 14579113 Closed in the default model.
MAR01892 | glutathionyl-leukotriene C4 [cytosol] + HCO3- [cytosol] + taurochenodeoxycholate [extracellular] -> glutathionyl-leukotriene C4 [extracellular] + HCO3- [extracellular] + taurochenodeoxycholate [cytosol] | several | - | SLC7A9 or SLCO1A2 or SLCO1B3 | 11076394, 11076396, 14579113 Closed in the default model.
MAR01893 | HCO3- [cytosol] + S-glutathionyl-2-4-dinitrobenzene [cytosol] + taurochenodeoxycholate [extracellular] -> HCO3- [extracellular] + S-glutathionyl-2-4-dinitrobenzene [extracellular] + taurochenodeoxycholate [cytosol] | several | - | SLC7A9 or SLCO1A2 or SLCO1B3 | 11076394, 11076396, 14579113 Closed in the default model.
MAR01894 | HCO3- [cytosol] + S-glutathionyl-ethacrynic acid [cytosol] + taurochenodeoxycholate [extracellular] -> HCO3- [extracellular] + S-glutathionyl-ethacrynic acid [extracellular] + taurochenodeoxycholate [cytosol] | several | - | SLC7A9 or SLCO1A2 or SLCO1B3 | 11076394, 11076396, 14579113 Closed in the default model.
MAR01867 | glycochenodeoxycholate [extracellular] + 2 Na+ [extracellular] -> glycochenodeoxycholate [cytosol] + 2 Na+ [cytosol] | several | - | SLC10A1 or SLC10A2 | 11076396, 11819755, 17404808, 6384004 Closed in the default model.
MAR01874 | ATP [cytosol] + glycochenodeoxycholate [cytosol] + H2O [cytosol] -> ADP [cytosol] + glycochenodeoxycholate [extracellular] + H+ [cytosol] + Pi [cytosol] | several | - | ABCB11 or ABCC3 or ABCC4 or SLC51A or SLC51B | 12663868, 17404808, 11076396 Closed in the default model.

Subsystem: Bile acid recycling